Path2Models BMID000000140558: Atrazine degradation
Organism: Thermomicrobium roseum (strain ATCC 27502 / DSM 5159 / P-2)
3 reactions and 9 genes.
The model assigns no subsystems; reactions are grouped by the KEGG pathway of their KEGG reaction, so a group may be only a fragment of its pathway. Arrows are two-way because the pipeline did not curate directions.

1. Urea amidohydrolase (MNXR5297_i), EC 3.5.1.5
   2 H(+) + urea + H2O <-> CO(2) + 2 NH4(+)  (intracellular)
   Genes: trd_0531 or trd_0532 or trd_0533 or MetaCyc_GI0S_530_MONOMER or MetaCyc_GI0S_531_MONOMER or MetaCyc_GI0S_529_MONOMER

2. urea-1-carboxylate amidohydrolase (MNXR681_i), EC 3.5.1.54
   3 H(+) + urea-1-carboxylate + H2O <-> 2 CO(2) + 2 NH4(+)  (intracellular)
   Genes: MetaCyc_GI0S_2737_MONOMER or MetaCyc_GI0S_2738_MONOMER

3. biuret amidohydrolase (MNXR7074_i), EC 3.5.1.84
   urea-1-carboxylate + NH4(+) <-> biuret + H2O  (intracellular)
   Genes: MetaCyc_GI0S_307_MONOMER